Transport, periplasmatic in Escherichia coli O157 H7 str Sakai (part 5 of 6)
Subsystem of AGORA2 Escherichia coli O157 H7 str Sakai, a genome-scale metabolic model of Escherichia coli O157 H7 str Sakai, version 2.01. It holds 1133 reactions.

reaction | equation | compartment | EC | gene rule | PMID
MOPSabcpp: MOPS transport via ABC system, periplasmatic | ATP [cytosol] + H2O [cytosol] + 3-(n-Morpholino)Propanesulfonic Acid [periplasm] -> ADP [cytosol] + H+ [cytosol] + 3-(n-Morpholino)Propanesulfonic Acid [cytosol] + phosphate [cytosol] | several | - | - | -
MQN7tepp: Menaquinone 7 secretion, periplasmatic | Menaquinone 7 [cytosol] -> Menaquinone 7 [periplasm] | several | - | - | -
MQN7tex: Menaquinone 7 diffusion extracellular to periplasm | Menaquinone 7 [extracellular space] <-> Menaquinone 7 [periplasm] | several | - | - | -
MRPHN_3GLCtex: Morphine 3-Glucuronide diffusion extracellular to periplasm | Morphine 3-Glucuronide [extracellular space] <-> Morphine 3-Glucuronide [periplasm] | several | - | - | -
MRPHN_3GLCt2pp: Glucuronate transport in via proton symport Morphine 3-Glucuronide, periplasmatic | H+ [periplasm] + Morphine 3-Glucuronide [periplasm] -> H+ [cytosol] + Morphine 3-Glucuronide [cytosol] | several | - | - | -
MRPHN_6GLCtex: Morphine 6-Glucuronide diffusion extracellular to periplasm | Morphine 6-Glucuronide [extracellular space] <-> Morphine 6-Glucuronide [periplasm] | several | - | - | -
MRPHN_6GLCt2pp: Glucuronate transport in via proton symport Morphine 6-Glucuronide, periplasmatic | H+ [periplasm] + Morphine 6-Glucuronide [periplasm] -> H+ [cytosol] + Morphine 6-Glucuronide [cytosol] | several | - | - | -
MRPHNtepp: beta-glucuronidase reaction product export Morphine, periplasmatic | Morphine [cytosol] -> Morphine [periplasm] | several | - | - | -
MRPHNtex: Morphine diffusion extracellular to periplasm | Morphine [extracellular space] <-> Morphine [periplasm] | several | - | - | -
MSO3tex: methanesulfonate diffusion extracellular to periplasm | methanesulfonate [extracellular space] <-> methanesulfonate [periplasm] | several | - | - | -
MSO3abcpp: methanesulfonate transport via ABC system (periplasm), periplasmatic | ATP [cytosol] + H2O [cytosol] + methanesulfonate [periplasm] -> ADP [cytosol] + H+ [cytosol] + methanesulfonate [cytosol] + phosphate [cytosol] | several | - | - | -
MTHFTepp: Transport of Thf, Extracellular , periplasmatic | 5-Methyltetrahydrofolate [cytosol] -> 5-Methyltetrahydrofolate [periplasm] | several | - | - | -
MTZ_GLCtex: Metronidazole Beta-D-Glucuronide diffusion extracellular to periplasm | Metronidazole Beta-D-Glucuronide [extracellular space] <-> Metronidazole Beta-D-Glucuronide [periplasm] | several | - | - | -
MTZ_GLCt2pp: Glucuronate transport in via proton symport Metronidazole Beta-D-Glucuronide, periplasmatic | H+ [periplasm] + Metronidazole Beta-D-Glucuronide [periplasm] -> H+ [cytosol] + Metronidazole Beta-D-Glucuronide [cytosol] | several | - | - | -
MTZtepp: beta-glucuronidase reaction product export Metronidazole, periplasmatic | Metronidazole [cytosol] -> Metronidazole [periplasm] | several | - | - | -
MTZtex: Metronidazole diffusion extracellular to periplasm | Metronidazole [extracellular space] <-> Metronidazole [periplasm] | several | - | - | -
NA1tex: Sodium diffusion extracellular to periplasm | Sodium [extracellular space] <-> Sodium [periplasm] | several | - | - | -
NACt2rpp: Nicotinic acid transport by proton symport reversible, periplasmatic | H+ [cytosol] + Nicotinate [cytosol] <-> H+ [periplasm] + Nicotinate [periplasm] | several | - | - | -
NACtex: Nicotinate diffusion extracellular to periplasm | Nicotinate [extracellular space] <-> Nicotinate [periplasm] | several | - | - | -
NAt3pp: sodium transport out via proton antiport, periplasmatic | H+ [periplasm] + Sodium [cytosol] -> H+ [cytosol] + Sodium [periplasm] | several | - | - | -
NCAMt2rpp: Nicotinamide transport by proton symport reversible, periplasmatic | H+ [cytosol] + Nicotinamide [cytosol] <-> H+ [periplasm] + Nicotinamide [periplasm] | several | - | - | -
NCAMtex: Nicotinamide diffusion extracellular to periplasm | Nicotinamide [extracellular space] <-> Nicotinamide [periplasm] | several | - | - | -
NCHLPHNCLtex: Nitrosochloramphenicol diffusion extracellular to periplasm | Nitrosochloramphenicol [extracellular space] <-> Nitrosochloramphenicol [periplasm] | several | - | - | -
NH4tbpp: Transport of Ammonium ion, periplasmatic | Ammonium [periplasm] <-> Ammonium [cytosol] | several | - | - | -
NH4tex: Ammonium diffusion extracellular to periplasm | Ammonium [extracellular space] <-> Ammonium [periplasm] | several | - | - | -
NMNtex: NMN diffusion extracellular to periplasm | NMN [extracellular space] <-> NMN [periplasm] | several | - | - | -
NMNPpp: NMN permease, periplasmatic | NMN [periplasm] -> NMN [cytosol] | several | - | - | -
NO2tex: Nitrite diffusion extracellular to periplasm | Nitrite [extracellular space] <-> Nitrite [periplasm] | several | - | - | -
NO2t2pp: nitrite transport in via proton symport, irreversible, periplasmatic | H+ [periplasm] + Nitrite [periplasm] -> H+ [cytosol] + Nitrite [cytosol] | several | - | - | -
NO3t7pp: nitrate transport in via nitrite antiport, periplasmatic | Nitrite [cytosol] + Nitrate [periplasm] -> Nitrite [periplasm] + Nitrate [cytosol] | several | - | - | -
NO3tex: Nitrate diffusion extracellular to periplasm | Nitrate [extracellular space] <-> Nitrate [periplasm] | several | - | - | -
NO3abcpp: nitrate transport via ABC system, periplasmatic | ATP [cytosol] + H2O [cytosol] + Nitrate [periplasm] -> ADP [cytosol] + H+ [cytosol] + Nitrate [cytosol] + phosphate [cytosol] | several | 3.6.3.26 | - | -
NO3t2pp: nitrate transport in via proton symport, periplasmatic | H+ [periplasm] + Nitrate [periplasm] -> H+ [cytosol] + Nitrate [cytosol] | several | - | - | -
NSLDP_M5_GLCtex: Nisoldipine (M5) Glucuronide diffusion extracellular to periplasm | Nisoldipine (M5) Glucuronide [extracellular space] <-> Nisoldipine (M5) Glucuronide [periplasm] | several | - | - | -
NSLDP_M5_GLCt2pp: Glucuronate transport in via proton symport Nisoldipine (M5) Glucuronide, periplasmatic | H+ [periplasm] + Nisoldipine (M5) Glucuronide [periplasm] -> H+ [cytosol] + Nisoldipine (M5) Glucuronide [cytosol] | several | - | - | -
NSLDP_M5tepp: beta-glucuronidase reaction product export Nisoldipine (M5), periplasmatic | Nisoldipine (M5) [cytosol] -> Nisoldipine (M5) [periplasm] | several | - | - | -
NSLDP_M5tex: Nisoldipine (M5) diffusion extracellular to periplasm | Nisoldipine (M5) [extracellular space] <-> Nisoldipine (M5) [periplasm] | several | - | - | -
NVERP_GLCtex: Norverapamil Glucuronide diffusion extracellular to periplasm | Norverapamil Glucuronide [extracellular space] <-> Norverapamil Glucuronide [periplasm] | several | - | - | -
NVERP_GLCt2pp: Glucuronate transport in via proton symport Norverapamil Glucuronide, periplasmatic | H+ [periplasm] + Norverapamil Glucuronide [periplasm] -> H+ [cytosol] + Norverapamil Glucuronide [cytosol] | several | - | - | -
NVERPtex: Norverapamil diffusion extracellular to periplasm | Norverapamil [extracellular space] <-> Norverapamil [periplasm] | several | - | - | -
NZPtex: Nitrazepam, Benzalin, Neozepam diffusion extracellular to periplasm | Nitrazepam, Benzalin, Neozepam [extracellular space] <-> Nitrazepam, Benzalin, Neozepam [periplasm] | several | - | - | -
N_OH_PHTN_GLCtex: N-Hydroxylated Phenacetin Glucuronide diffusion extracellular to periplasm | N-Hydroxylated Phenacetin Glucuronide [extracellular space] <-> N-Hydroxylated Phenacetin Glucuronide [periplasm] | several | - | - | -
N_OH_PHTN_GLCt2pp: Glucuronate transport in via proton symport N-Hydroxylated Phenacetin Glucuronide, periplasmatic | N-Hydroxylated Phenacetin Glucuronide [periplasm] + H+ [periplasm] -> N-Hydroxylated Phenacetin Glucuronide [cytosol] + H+ [cytosol] | several | - | - | -
N_OH_PHTNtepp: beta-glucuronidase reaction product export N-Hydroxylated Phenacetin, periplasmatic | N-Hydroxylated Phenacetin [cytosol] -> N-Hydroxylated Phenacetin [periplasm] | several | - | - | -
N_OH_PHTNtex: N-Hydroxylated Phenacetin diffusion extracellular to periplasm | N-Hydroxylated Phenacetin [extracellular space] <-> N-Hydroxylated Phenacetin [periplasm] | several | - | - | -
O2tex: O2 diffusion extracellular to periplasm | O2 [extracellular space] <-> O2 [periplasm] | several | - | - | -
O2tpp: O2 Transport (Diffusion), periplasmatic | O2 [periplasm] <-> O2 [cytosol] | several | - | - | -
OCDCAtex: octadecanoate (n-C18:0) diffusion extracellular to periplasm | octadecanoate (n-C18:0) [extracellular space] <-> octadecanoate (n-C18:0) [periplasm] | several | - | - | -
OCDCAt2pp: Octadecanoate transport via proton symport, periplasmatic | H+ [periplasm] + octadecanoate (n-C18:0) [periplasm] -> H+ [cytosol] + octadecanoate (n-C18:0) [cytosol] | several | - | - | -
ODSM_EGLTMN_GLCtex: O-Desmethylepigalantamine Glucuronide diffusion extracellular to periplasm | O-Desmethylepigalantamine Glucuronide [extracellular space] <-> O-Desmethylepigalantamine Glucuronide [periplasm] | several | - | - | -
ODSM_EGLTMN_GLCt2pp: Glucuronate transport in via proton symport O-Desmethylepigalantamine Glucuronide, periplasmatic | H+ [periplasm] + O-Desmethylepigalantamine Glucuronide [periplasm] -> H+ [cytosol] + O-Desmethylepigalantamine Glucuronide [cytosol] | several | - | - | -
ODSM_EGLTMNtepp: beta-glucuronidase reaction product export O-Desmethylepigalantamine, periplasmatic | O-Desmethylepigalantamine [cytosol] -> O-Desmethylepigalantamine [periplasm] | several | - | - | -
ODSM_EGLTMNtex: O-Desmethylepigalantamine diffusion extracellular to periplasm | O-Desmethylepigalantamine [extracellular space] <-> O-Desmethylepigalantamine [periplasm] | several | - | - | -
ODSM_GLTMN_GLCtex: O-Desmethylgalantamine Glucuronide diffusion extracellular to periplasm | O-Desmethylgalantamine Glucuronide [extracellular space] <-> O-Desmethylgalantamine Glucuronide [periplasm] | several | - | - | -
ODSM_GLTMN_GLCt2pp: Glucuronate transport in via proton symport O-Desmethylgalantamine Glucuronide, periplasmatic | H+ [periplasm] + O-Desmethylgalantamine Glucuronide [periplasm] -> H+ [cytosol] + O-Desmethylgalantamine Glucuronide [cytosol] | several | - | - | -
ODSM_GLTMNtepp: beta-glucuronidase reaction product export O-Desmethylgalantamine, periplasmatic | O-Desmethylgalantamine [cytosol] -> O-Desmethylgalantamine [periplasm] | several | - | - | -
ODSM_GLTMNtex: O-Desmethylgalantamine diffusion extracellular to periplasm | O-Desmethylgalantamine [extracellular space] <-> O-Desmethylgalantamine [periplasm] | several | - | - | -
OH_ETR_GLCtex: Etravarine Monohydroxylated Glucuronide (M7) diffusion extracellular to periplasm | Etravarine Monohydroxylated Glucuronide (M7) [extracellular space] <-> Etravarine Monohydroxylated Glucuronide (M7) [periplasm] | several | - | - | -
OH_ETR_GLCt2pp: Glucuronate transport in via proton symport Etravarine Monohydroxylated Glucuronide (M7), periplasmatic | H+ [periplasm] + Etravarine Monohydroxylated Glucuronide (M7) [periplasm] -> H+ [cytosol] + Etravarine Monohydroxylated Glucuronide (M7) [cytosol] | several | - | - | -
OH_ETRtepp: beta-glucuronidase reaction product export Etravarine Monohydroxylated (M1  M2  M3), periplasmatic | Etravarine Monohydroxylated (M1, M2, M3) [cytosol] -> Etravarine Monohydroxylated (M1, M2, M3) [periplasm] | several | - | - | -
OH_ETRtex: Etravarine Monohydroxylated (M1, M2, M3) diffusion extracellular to periplasm | Etravarine Monohydroxylated (M1, M2, M3) [extracellular space] <-> Etravarine Monohydroxylated (M1, M2, M3) [periplasm] | several | - | - | -
OH_PBL_GLCtex: Phenobarbital O-Glucuronide diffusion extracellular to periplasm | Phenobarbital O-Glucuronide [extracellular space] <-> Phenobarbital O-Glucuronide [periplasm] | several | - | - | -
OH_PBL_GLCt2pp: Glucuronate transport in via proton symport Phenobarbital O-Glucuronide, periplasmatic | H+ [periplasm] + Phenobarbital O-Glucuronide [periplasm] -> H+ [cytosol] + Phenobarbital O-Glucuronide [cytosol] | several | - | - | -
OH_PBLtepp: beta-glucuronidase reaction product export P-Hydroxyphenobarbital, periplasmatic | P-Hydroxyphenobarbital [cytosol] -> P-Hydroxyphenobarbital [periplasm] | several | - | - | -
OH_PBLtex: P-Hydroxyphenobarbital diffusion extracellular to periplasm | P-Hydroxyphenobarbital [extracellular space] <-> P-Hydroxyphenobarbital [periplasm] | several | - | - | -
PACtex: phenylacetate diffusion extracellular to periplasm | phenylacetate [extracellular space] <-> phenylacetate [periplasm] | several | - | - | -
PACt2rpp: phenylacetate transport in via proton symporter, periplasmatic | H+ [periplasm] + phenylacetate [periplasm] <-> H+ [cytosol] + phenylacetate [cytosol] | several | - | - | -
PBtex: Lead diffusion extracellular to periplasm | Lead [extracellular space] <-> Lead [periplasm] | several | - | - | -
PBtpp: Lead (Pb+2) ABC transporter, periplasmatic | ATP [cytosol] + H2O [cytosol] + Lead [cytosol] -> ADP [cytosol] + H+ [cytosol] + Lead [periplasm] + phosphate [cytosol] | several | - | - | -
PCRESOLtex: p-Cresol diffusion extracellular to periplasm | p-Cresol [extracellular space] <-> p-Cresol [periplasm] | several | - | - | -
PCRESOLt2rpp: p-cresol transport via proton symport, periplasmatic | H+ [periplasm] + p-Cresol [periplasm] <-> H+ [cytosol] + p-Cresol [cytosol] | several | - | - | -
PHE_Ltex: L-phenylalanine diffusion extracellular to periplasm | L-phenylalanine [extracellular space] <-> L-phenylalanine [periplasm] | several | - | - | -
PHEt2pp: L-phenylalanine transport via proton symport, periplasmatic | H+ [periplasm] + L-phenylalanine [periplasm] -> H+ [cytosol] + L-phenylalanine [cytosol] | several | - | - | -
PHEtecpp: Transport of L-Phenylalanine  via Diffusion, periplasmatic | L-phenylalanine [periplasm] <-> L-phenylalanine [cytosol] | several | - | - | -
PHPPA_GLCtex: 3-(3-Hydroxyphenyl)Propionate Glucuronide diffusion extracellular to periplasm | 3-(3-Hydroxyphenyl)Propionate Glucuronide [extracellular space] <-> 3-(3-Hydroxyphenyl)Propionate Glucuronide [periplasm] | several | - | - | -
PHPPA_GLCt2pp: Glucuronate transport in via proton symport 3-(3-Hydroxyphenyl)Propionate Glucuronide, periplasmatic | H+ [periplasm] + 3-(3-Hydroxyphenyl)Propionate Glucuronide [periplasm] -> H+ [cytosol] + 3-(3-Hydroxyphenyl)Propionate Glucuronide [cytosol] | several | - | - | -
PHPPAtepp: beta-glucuronidase reaction product export 3-(3-hydroxyphenyl)propionate, periplasmatic | p-hydroxyphenylpropionic acid [cytosol] -> p-hydroxyphenylpropionic acid [periplasm] | several | - | - | -
PHPPAtex: p-hydroxyphenylpropionic acid diffusion extracellular to periplasm | p-hydroxyphenylpropionic acid [extracellular space] <-> p-hydroxyphenylpropionic acid [periplasm] | several | - | - | -
PHTN_GLCtex: Phenacetin Glucuronide diffusion extracellular to periplasm | Phenacetin Glucuronide [extracellular space] <-> Phenacetin Glucuronide [periplasm] | several | - | - | -
PHTN_GLCt2pp: Glucuronate transport in via proton symport Phenacetin Glucuronide, periplasmatic | H+ [periplasm] + Phenacetin Glucuronide [periplasm] -> H+ [cytosol] + Phenacetin Glucuronide [cytosol] | several | - | - | -
PIMEtex: Pimelate diffusion extracellular to periplasm | Pimelate [extracellular space] <-> Pimelate [periplasm] | several | - | - | -
PIMEtrpp: pimelate transport via diffusion, reversible, periplasmatic | Pimelate [periplasm] <-> Pimelate [cytosol] | several | - | - | -
PIabcpp: phosphate transport via ABC system, periplasmatic | ATP [cytosol] + H2O [cytosol] + phosphate [periplasm] -> ADP [cytosol] + H+ [cytosol] + 2 phosphate [cytosol] | several | - | - | -
PIt6bipp: PIt6b irreversible, periplasmatic | H+ [periplasm] + phosphate [periplasm] -> H+ [cytosol] + phosphate [cytosol] | several | - | - | -
PIt7irpp: PIt7ir, periplasmatic | 3 Sodium [periplasm] + phosphate [periplasm] -> 3 Sodium [cytosol] + phosphate [cytosol] | several | - | - | -
PItex: hydrogenphosphate diffusion extracellular to periplasm | phosphate [extracellular space] <-> phosphate [periplasm] | several | - | - | -
PNTO_Rtex: (R)-Pantothenate diffusion extracellular to periplasm | (R)-Pantothenate [extracellular space] <-> (R)-Pantothenate [periplasm] | several | - | - | -
PNTOt4pp: Pantothenate sodium symporter, periplasmatic | Sodium [periplasm] + (R)-Pantothenate [periplasm] -> Sodium [cytosol] + (R)-Pantothenate [cytosol] | several | - | - | -
PPAtex: propionate diffusion extracellular to periplasm | Propionate [extracellular space] <-> Propionate [periplasm] | several | - | - | -
PPAt2ipp: propionate transport in via proton symport irreversible, periplasmatic | H+ [periplasm] + Propionate [periplasm] -> H+ [cytosol] + Propionate [cytosol] | several | - | - | -
PPAt2rpp: Propionate transport via proton symport reversible, periplasmatic | H+ [cytosol] + Propionate [cytosol] <-> H+ [periplasm] + Propionate [periplasm] | several | - | - | -
PPItepp: Diphosphate exporter, periplasmatic | Diphosphate [cytosol] -> Diphosphate [periplasm] | several | - | - | -
PPItex: Diphosphate diffusion extracellular to periplasm | Diphosphate [extracellular space] <-> Diphosphate [periplasm] | several | - | - | -
PPPNtex: Phenylpropanoate diffusion extracellular to periplasm | Phenylpropanoate [extracellular space] <-> Phenylpropanoate [periplasm] | several | - | - | -
PROB_GLCtex: Probenecid Acyl Beta-D-Glucuronide diffusion extracellular to periplasm | Probenecid Acyl Beta-D-Glucuronide [extracellular space] <-> Probenecid Acyl Beta-D-Glucuronide [periplasm] | several | - | - | -
PROB_GLCt2pp: Glucuronate transport in via proton symport Probenecid Acyl Beta-D-Glucuronide, periplasmatic | H+ [periplasm] + Probenecid Acyl Beta-D-Glucuronide [periplasm] -> H+ [cytosol] + Probenecid Acyl Beta-D-Glucuronide [cytosol] | several | - | - | -
PROBtepp: beta-glucuronidase reaction product export Probenecid, periplasmatic | Probenecid [cytosol] -> Probenecid [periplasm] | several | - | - | -
PROBtex: Probenecid diffusion extracellular to periplasm | Probenecid [extracellular space] <-> Probenecid [periplasm] | several | - | - | -
PRONT_GLCtex: Prontosil Glucuronide diffusion extracellular to periplasm | Prontosil Glucuronide [extracellular space] <-> Prontosil Glucuronide [periplasm] | several | - | - | -
PRONT_GLCt2pp: Glucuronate transport in via proton symport Prontosil Glucuronide, periplasmatic | H+ [periplasm] + Prontosil Glucuronide [periplasm] -> H+ [cytosol] + Prontosil Glucuronide [cytosol] | several | - | - | -
PRONTtepp: beta-glucuronidase reaction product export Prontosil, periplasmatic | Prontosil [cytosol] -> Prontosil [periplasm] | several | - | - | -
PRONTtex: Prontosil diffusion extracellular to periplasm | Prontosil [extracellular space] <-> Prontosil [periplasm] | several | - | - | -
PROPL_GLCtex: Propranolol Glucuronide diffusion extracellular to periplasm | Propranolol Glucuronide [extracellular space] <-> Propranolol Glucuronide [periplasm] | several | - | - | -
PROPL_GLCt2pp: Glucuronate transport in via proton symport Propranolol Glucuronide, periplasmatic | H+ [periplasm] + Propranolol Glucuronide [periplasm] -> H+ [cytosol] + Propranolol Glucuronide [cytosol] | several | - | - | -
PROPLtepp: beta-glucuronidase reaction product export Propranolol, periplasmatic | Propranolol [cytosol] -> Propranolol [periplasm] | several | - | - | -
PROPLtex: Propranolol diffusion extracellular to periplasm | Propranolol [extracellular space] <-> Propranolol [periplasm] | several | - | - | -
PRO_Ltex: L-proline diffusion extracellular to periplasm | L-proline [extracellular space] <-> L-proline [periplasm] | several | - | - | -
PROabcpp: L-proline transport via ABC system, periplasmatic | ATP [cytosol] + H2O [cytosol] + L-proline [periplasm] -> ADP [cytosol] + H+ [cytosol] + phosphate [cytosol] + L-proline [cytosol] | several | - | - | -
PROt2rpp: L-Proline Reversible Transport via Proton Symport, periplasmatic | H+ [periplasm] + L-proline [periplasm] <-> H+ [cytosol] + L-proline [cytosol] | several | - | - | -
PROtepp: L-proline export via diffusion, periplasmatic | L-proline [cytosol] -> L-proline [periplasm] | several | - | - | -
PROt4pp: Na+/Proline-L Symporter, periplasmatic | Sodium [periplasm] + L-proline [periplasm] -> Sodium [cytosol] + L-proline [cytosol] | several | - | - | -
PRX_MII_GLCtex: Paroxetine Mii Glucuronide diffusion extracellular to periplasm | Paroxetine Mii Glucuronide [extracellular space] <-> Paroxetine Mii Glucuronide [periplasm] | several | - | - | -
PRX_MII_GLCt2pp: Glucuronate transport in via proton symport Paroxetine Mii Glucuronide, periplasmatic | H+ [periplasm] + Paroxetine Mii Glucuronide [periplasm] -> H+ [cytosol] + Paroxetine Mii Glucuronide [cytosol] | several | - | - | -
PRX_MIItepp: beta-glucuronidase reaction product export Paroxetine Mii, periplasmatic | Paroxetine Mii [cytosol] -> Paroxetine Mii [periplasm] | several | - | - | -
PRX_MIItex: Paroxetine Mii diffusion extracellular to periplasm | Paroxetine Mii [extracellular space] <-> Paroxetine Mii [periplasm] | several | - | - | -
PRX_MI_GLCtex: Paroxetine Mi Glucuronide diffusion extracellular to periplasm | Paroxetine Mi Glucuronide [extracellular space] <-> Paroxetine Mi Glucuronide [periplasm] | several | - | - | -
PRX_MI_GLCt2pp: Glucuronate transport in via proton symport Paroxetine Mi Glucuronide, periplasmatic | H+ [periplasm] + Paroxetine Mi Glucuronide [periplasm] -> H+ [cytosol] + Paroxetine Mi Glucuronide [cytosol] | several | - | - | -
PRX_MItepp: beta-glucuronidase reaction product export Paroxetine Mi, periplasmatic | Paroxetine Mi [cytosol] -> Paroxetine Mi [periplasm] | several | - | - | -
PRX_MItex: Paroxetine Mi diffusion extracellular to periplasm | Paroxetine Mi [extracellular space] <-> Paroxetine Mi [periplasm] | several | - | - | -
PTVSTGLUCtex: pitavastatin-glucuronide diffusion extracellular to periplasm | pitavastatin-glucuronide [extracellular space] <-> pitavastatin-glucuronide [periplasm] | several | - | - | -
PTVSTGLUCt2pp: Glucuronate transport in via proton symport pitavastatin-glucuronide, periplasmatic | H+ [periplasm] + pitavastatin-glucuronide [periplasm] -> H+ [cytosol] + pitavastatin-glucuronide [cytosol] | several | - | - | -
PTVSTtepp: beta-glucuronidase reaction product export pitavastatin, periplasmatic | pitavastatin [cytosol] -> pitavastatin [periplasm] | several | - | - | -
PTVSTtex: pitavastatin diffusion extracellular to periplasm | pitavastatin [extracellular space] <-> pitavastatin [periplasm] | several | - | - | -
PVSGLUCtex: pravastatin glucuronide diffusion extracellular to periplasm | pravastatin glucuronide [extracellular space] <-> pravastatin glucuronide [periplasm] | several | - | - | -
PVSGLUCt2pp: Glucuronate transport in via proton symport pravastatin glucuronide, periplasmatic | H+ [periplasm] + pravastatin glucuronide [periplasm] -> H+ [cytosol] + pravastatin glucuronide [cytosol] | several | - | - | -
PVStepp: beta-glucuronidase reaction product export pravastatin, periplasmatic | pravastatin [cytosol] -> pravastatin [periplasm] | several | - | - | -
PVStex: pravastatin diffusion extracellular to periplasm | pravastatin [extracellular space] <-> pravastatin [periplasm] | several | - | - | -
PYDAMtex: Pyridoxamine diffusion extracellular to periplasm | Pyridoxamine [extracellular space] <-> Pyridoxamine [periplasm] | several | - | - | -
PYDAMabcpp: Pyridoxamine transport via ECF transporter, periplasmatic | ATP [cytosol] + H2O [cytosol] + Pyridoxamine [periplasm] -> ADP [cytosol] + H+ [cytosol] + phosphate [cytosol] + Pyridoxamine [cytosol] | several | - | - | -
PYDAMtrpp: Transport of Pyridoxamine via Diffusion, periplasmatic | Pyridoxamine [periplasm] <-> Pyridoxamine [cytosol] | several | - | - | -
PYDXNtex: Pyridoxine diffusion extracellular to periplasm | Pyridoxine [extracellular space] <-> Pyridoxine [periplasm] | several | - | - | -
PYDXNabcpp: Pyridoxine transport via ECF transporter, periplasmatic | ATP [cytosol] + H2O [cytosol] + Pyridoxine [periplasm] -> ADP [cytosol] + H+ [cytosol] + phosphate [cytosol] + Pyridoxine [cytosol] | several | - | - | -
PYDXNtrpp: Transport of Pyridoxine via Diffusion, periplasmatic | Pyridoxine [periplasm] <-> Pyridoxine [cytosol] | several | - | - | -
PYDXtex: Pyridoxal diffusion extracellular to periplasm | Pyridoxal [extracellular space] <-> Pyridoxal [periplasm] | several | - | - | -
PYDXabcpp: Pyridoxal transport via ECF transporter, periplasmatic | ATP [cytosol] + H2O [cytosol] + Pyridoxal [periplasm] -> ADP [cytosol] + H+ [cytosol] + phosphate [cytosol] + Pyridoxal [cytosol] | several | - | - | -
PYDXtrpp: Transport of Pyridoxal , periplasmatic | Pyridoxal [periplasm] <-> Pyridoxal [cytosol] | several | - | - | -
R406_GLCtex: Lactam N-Glucuronide Of R406 diffusion extracellular to periplasm | Lactam N-Glucuronide Of R406 [extracellular space] <-> Lactam N-Glucuronide Of R406 [periplasm] | several | - | - | -
R406_GLCt2pp: Glucuronate transport in via proton symport Lactam N-Glucuronide Of R406, periplasmatic | H+ [periplasm] + Lactam N-Glucuronide Of R406 [periplasm] -> H+ [cytosol] + Lactam N-Glucuronide Of R406 [cytosol] | several | - | - | -
R406tepp: beta-glucuronidase reaction product export R406, periplasmatic | R406 [cytosol] -> R406 [periplasm] | several | - | - | -
R406tex: R406 diffusion extracellular to periplasm | R406 [extracellular space] <-> R406 [periplasm] | several | - | - | -
R529_GLCtex: Glucuronide R529 diffusion extracellular to periplasm | Glucuronide R529 [extracellular space] <-> Glucuronide R529 [periplasm] | several | - | - | -
R529_GLCt2pp: Glucuronate transport in via proton symport Glucuronide R529, periplasmatic | H+ [periplasm] + Glucuronide R529 [periplasm] -> H+ [cytosol] + Glucuronide R529 [cytosol] | several | - | - | -
R529tepp: beta-glucuronidase reaction product export R529, periplasmatic | R529 [cytosol] -> R529 [periplasm] | several | - | - | -
R529tex: R529 diffusion extracellular to periplasm | R529 [extracellular space] <-> R529 [periplasm] | several | - | - | -
R788tex: R788 (Fostamatinib) diffusion extracellular to periplasm | R788 (Fostamatinib) [extracellular space] <-> R788 (Fostamatinib) [periplasm] | several | - | - | -
REGFNB_GLCtex: regorafenib-N-?î?Ö-glucuronide diffusion extracellular to periplasm | regorafenib-N-ß-glucuronide [extracellular space] <-> regorafenib-N-ß-glucuronide [periplasm] | several | - | - | -
REGFNB_GLCt2pp: Glucuronate transport in via proton symport regorafenib-glucuronide, periplasmatic | H+ [periplasm] + regorafenib-N-ß-glucuronide [periplasm] -> H+ [cytosol] + regorafenib-N-ß-glucuronide [cytosol] | several | - | - | -
REGFNBtepp: beta-glucuronidase reaction product export regorafenib, periplasmatic | Regorafenib [cytosol] -> Regorafenib [periplasm] | several | - | - | -
REGFNBtex: Regorafenib diffusion extracellular to periplasm | Regorafenib [extracellular space] <-> Regorafenib [periplasm] | several | - | - | -
REP_GLCtex: Repaglinide Acyl-Beta-D-Glucuronide diffusion extracellular to periplasm | Repaglinide Acyl-Beta-D-Glucuronide [extracellular space] <-> Repaglinide Acyl-Beta-D-Glucuronide [periplasm] | several | - | - | -
REP_GLCt2pp: Glucuronate transport in via proton symport Repaglinide Acyl-Beta-D-Glucuronide, periplasmatic | H+ [periplasm] + Repaglinide Acyl-Beta-D-Glucuronide [periplasm] -> H+ [cytosol] + Repaglinide Acyl-Beta-D-Glucuronide [cytosol] | several | - | - | -
REPtepp: beta-glucuronidase reaction product export Repaglinide, periplasmatic | Repaglinide [cytosol] -> Repaglinide [periplasm] | several | - | - | -
REPtex: Repaglinide diffusion extracellular to periplasm | Repaglinide [extracellular space] <-> Repaglinide [periplasm] | several | - | - | -
RIBFLVtex: Riboflavin diffusion extracellular to periplasm | Riboflavin [extracellular space] <-> Riboflavin [periplasm] | several | - | - | -
RIBFLVt2rpp: riboflavin transport in via proton symport reversible, periplasmatic | H+ [periplasm] + Riboflavin [periplasm] <-> H+ [cytosol] + Riboflavin [cytosol] | several | - | - | -
RIB_Dtex: D-ribose diffusion extracellular to periplasm | D-ribose [extracellular space] <-> D-ribose [periplasm] | several | - | - | -
RIBabcpp: D-ribose transport via ABC system, periplasmatic | ATP [cytosol] + H2O [cytosol] + D-ribose [periplasm] -> ADP [cytosol] + H+ [cytosol] + phosphate [cytosol] + D-ribose [cytosol] | several | 3.6.3.17 | - | -
RIBABCtepp: D-ribose transport out via ABC system, periplasmatic | ATP [cytosol] + H2O [cytosol] + D-ribose [cytosol] -> ADP [cytosol] + H+ [cytosol] + phosphate [cytosol] + D-ribose [periplasm] | several | - | - | -
RMNtex: L-Rhamnose diffusion extracellular to periplasm | L-Rhamnose [extracellular space] <-> L-Rhamnose [periplasm] | several | - | - | -
RMNt2pp: L-rhamnose transport via proton symport, periplasmatic | H+ [periplasm] + L-Rhamnose [periplasm] <-> H+ [cytosol] + L-Rhamnose [cytosol] | several | - | - | -
RPN_104557_CB_GLCtex: SKF 104557 Carbamyl Glucuronide diffusion extracellular to periplasm | SKF 104557 Carbamyl Glucuronide [extracellular space] <-> SKF 104557 Carbamyl Glucuronide [periplasm] | several | - | - | -
RPN_104557_CB_GLCt2pp: Glucuronate transport in via proton symport SKF 104557 Carbamyl Glucuronide, periplasmatic | H+ [periplasm] + SKF 104557 Carbamyl Glucuronide [periplasm] -> H+ [cytosol] + SKF 104557 Carbamyl Glucuronide [cytosol] | several | - | - | -
RPN_104557tepp: beta-glucuronidase reaction product export SKF 104557  (N-Despropyl Ropinirole), periplasmatic | SKF 104557 (N-Despropyl Ropinirole) [cytosol] -> SKF 104557 (N-Despropyl Ropinirole) [periplasm] | several | - | - | -
RPN_104557tex: SKF 104557  (N-Despropyl Ropinirole) diffusion extracellular to periplasm | SKF 104557 (N-Despropyl Ropinirole) [extracellular space] <-> SKF 104557 (N-Despropyl Ropinirole) [periplasm] | several | - | - | -
RPN_96990_GLCtex: SKF 96990 Glucuronide diffusion extracellular to periplasm | SKF 96990 Glucuronide [extracellular space] <-> SKF 96990 Glucuronide [periplasm] | several | - | - | -
RPN_96990_GLCt2pp: Glucuronate transport in via proton symport SKF 96990 Glucuronide, periplasmatic | H+ [periplasm] + SKF 96990 Glucuronide [periplasm] -> H+ [cytosol] + SKF 96990 Glucuronide [cytosol] | several | - | - | -
RPN_96990tepp: beta-glucuronidase reaction product export SKF 96990, periplasmatic | SKF 96990 [cytosol] -> SKF 96990 [periplasm] | several | - | - | -
RPN_96990tex: SKF 96990 diffusion extracellular to periplasm | SKF 96990 [extracellular space] <-> SKF 96990 [periplasm] | several | - | - | -
RPN_OH_GLCtex: SKF 89124 Glucuronide diffusion extracellular to periplasm | SKF 89124 Glucuronide [extracellular space] <-> SKF 89124 Glucuronide [periplasm] | several | - | - | -
RPN_OH_GLCt2pp: Glucuronate transport in via proton symport SKF 89124 Glucuronide, periplasmatic | H+ [periplasm] + SKF 89124 Glucuronide [periplasm] -> H+ [cytosol] + SKF 89124 Glucuronide [cytosol] | several | - | - | -
RPN_OHtepp: beta-glucuronidase reaction product export Hydroxy Ropinirole, periplasmatic | Hydroxy Ropinirole [cytosol] -> Hydroxy Ropinirole [periplasm] | several | - | - | -
RPN_OHtex: Hydroxy Ropinirole diffusion extracellular to periplasm | Hydroxy Ropinirole [extracellular space] <-> Hydroxy Ropinirole [periplasm] | several | - | - | -
RSVGLUCtex: rosuvastatin-glucuronide diffusion extracellular to periplasm | rosuvastatin-glucuronide [extracellular space] <-> rosuvastatin-glucuronide [periplasm] | several | - | - | -
RSVGLUCt2pp: Glucuronate transport in via proton symport rosuvastatin-glucuronide, periplasmatic | H+ [periplasm] + rosuvastatin-glucuronide [periplasm] -> H+ [cytosol] + rosuvastatin-glucuronide [cytosol] | several | - | - | -
RSVtepp: beta-glucuronidase reaction product export rosuvastatin, periplasmatic | rosuvastatin [cytosol] -> rosuvastatin [periplasm] | several | - | - | -
RSVtex: rosuvastatin diffusion extracellular to periplasm | rosuvastatin [extracellular space] <-> rosuvastatin [periplasm] | several | - | - | -
R_6OH_WARF_GLCtex: R-6-Hydroxywarfarin Glucuronate diffusion extracellular to periplasm | R-6-Hydroxywarfarin Glucuronate [extracellular space] <-> R-6-Hydroxywarfarin Glucuronate [periplasm] | several | - | - | -
R_6OH_WARF_GLCt2pp: Glucuronate transport in via proton symport R-6-Hydroxywarfarin Glucuronate, periplasmatic | R-6-Hydroxywarfarin Glucuronate [periplasm] + H+ [periplasm] -> R-6-Hydroxywarfarin Glucuronate [cytosol] + H+ [cytosol] | several | - | - | -
R_6OH_WARFtepp: beta-glucuronidase reaction product export R-6-Hydroxywarfarin, periplasmatic | R-6-Hydroxywarfarin [cytosol] -> R-6-Hydroxywarfarin [periplasm] | several | - | - | -
R_6OH_WARFtex: R-6-Hydroxywarfarin diffusion extracellular to periplasm | R-6-Hydroxywarfarin [extracellular space] <-> R-6-Hydroxywarfarin [periplasm] | several | - | - | -
R_7OH_WARF_GLCtex: R-7-Hydroxy Warfarin Glucuronate diffusion extracellular to periplasm | R-7-Hydroxy Warfarin Glucuronate [extracellular space] <-> R-7-Hydroxy Warfarin Glucuronate [periplasm] | several | - | - | -
R_7OH_WARF_GLCt2pp: Glucuronate transport in via proton symport R-7-Hydroxy Warfarin Glucuronate, periplasmatic | R-7-Hydroxy Warfarin Glucuronate [periplasm] + H+ [periplasm] -> R-7-Hydroxy Warfarin Glucuronate [cytosol] + H+ [cytosol] | several | - | - | -
R_7OH_WARFtepp: beta-glucuronidase reaction product export R-7-Hydroxywarfarin, periplasmatic | R-7-Hydroxywarfarin [cytosol] -> R-7-Hydroxywarfarin [periplasm] | several | - | - | -
R_7OH_WARFtex: R-7-Hydroxywarfarin diffusion extracellular to periplasm | R-7-Hydroxywarfarin [extracellular space] <-> R-7-Hydroxywarfarin [periplasm] | several | - | - | -
R_8OH_WARF_GLCtex: R-8-Hydroxywarfarin Glucuronate diffusion extracellular to periplasm | R-8-Hydroxywarfarin Glucuronate [extracellular space] <-> R-8-Hydroxywarfarin Glucuronate [periplasm] | several | - | - | -
R_8OH_WARF_GLCt2pp: Glucuronate transport in via proton symport R-8-Hydroxywarfarin Glucuronate, periplasmatic | R-8-Hydroxywarfarin Glucuronate [periplasm] + H+ [periplasm] -> R-8-Hydroxywarfarin Glucuronate [cytosol] + H+ [cytosol] | several | - | - | -
R_8OH_WARFtepp: beta-glucuronidase reaction product export R-8-Hydroxywarfarin, periplasmatic | R-8-Hydroxywarfarin [cytosol] -> R-8-Hydroxywarfarin [periplasm] | several | - | - | -
R_8OH_WARFtex: R-8-Hydroxywarfarin diffusion extracellular to periplasm | R-8-Hydroxywarfarin [extracellular space] <-> R-8-Hydroxywarfarin [periplasm] | several | - | - | -
SBT_Dtex: D-glucitol diffusion extracellular to periplasm | D-glucitol [extracellular space] <-> D-glucitol [periplasm] | several | - | - | -
SBTptspp: D sorbitol transport via PEPPyr PTS, periplasmatic | Phosphoenolpyruvate [cytosol] + D-glucitol [periplasm] -> Pyruvate [cytosol] + D-Sorbitol 6-phosphate [cytosol] | several | - | - | -
SB_611855tepp: beta-glucuronidase reaction product export Sb-611855 (Intermediate Of M3), periplasmatic | Sb-611855 (Intermediate Of M3) [cytosol] -> Sb-611855 (Intermediate Of M3) [periplasm] | several | - | - | -
SB_611855tex: Sb-611855 (Intermediate Of M3) diffusion extracellular to periplasm | Sb-611855 (Intermediate Of M3) [extracellular space] <-> Sb-611855 (Intermediate Of M3) [periplasm] | several | - | - | -
SB_Ytepp: beta-glucuronidase reaction product export Sb_Y (Intermediate Of M4), periplasmatic | Sb_Y (Intermediate Of M4) [cytosol] -> Sb_Y (Intermediate Of M4) [periplasm] | several | - | - | -
SB_Ytex: Sb_Y (Intermediate Of M4) diffusion extracellular to periplasm | Sb_Y (Intermediate Of M4) [extracellular space] <-> Sb_Y (Intermediate Of M4) [periplasm] | several | - | - | -
SCH_488128tex: SCH 488128 diffusion extracellular to periplasm | SCH 488128 [extracellular space] <-> SCH 488128 [periplasm] | several | - | - | -
SCH_488128t2pp: Glucuronate transport in via proton symport SCH 488128, periplasmatic | H+ [periplasm] + SCH 488128 [periplasm] -> H+ [cytosol] + SCH 488128 [cytosol] | several | - | - | -
SCH_57871_GLCtex: SCH 57871 Glucuronide diffusion extracellular to periplasm | SCH 57871 Glucuronide [extracellular space] <-> SCH 57871 Glucuronide [periplasm] | several | - | - | -
SCH_57871_GLCt2pp: Glucuronate transport in via proton symport SCH 57871 Glucuronide, periplasmatic | H+ [periplasm] + SCH 57871 Glucuronide [periplasm] -> H+ [cytosol] + SCH 57871 Glucuronide [cytosol] | several | - | - | -